SRR9220114.asm1 (Gibbons-Lab/2021_microbiome_course_data): Amino acids and related molecules
Organism: an organism or community that the file does not name
18 reactions and 18 genes.
The model file names no subsystems; reactions are grouped by the subsystem or pathway that their identifiers have in BiGG, VMH, KEGG or MetaCyc, so a group may be only a fragment of its pathway.

1. Tetrahydrodipicolinate acetyltransferase, EC 2.3.1.-, 2.3.1.89
   Acetyl-CoA + H2O + 2,3,4,5-Tetrahydrodipicolinate <=> N Acetyl L 2 amino 6 oxopimelate + Coenzyme A  (cytosol)
   Genes: k141_301_3

2. Acetyl L L diaminopimelate aminotransferase
   N Acetyl L 2 amino 6 oxopimelate + L-Glutamate => N6 Acetyl LL 2 6 diaminopimelate + 2-Oxoglutarate  (cytosol)
   Genes: k141_251_27

3. N6 acetyl LL 2 6 diaminoheptanedioate amidohydrolase
   N6 Acetyl LL 2 6 diaminopimelate + H2O <=> LL-2,6-Diaminoheptanedioate + Acetate  (cytosol)
   Genes: k141_314_81

4. Histidinol phosphate transaminase, EC 2.6.1.9
   L-Glutamate + 3-(Imidazol-4-yl)-2-oxopropyl phosphate <=> 2-Oxoglutarate + L-Histidinol phosphate  (cytosol)
   Genes: k141_240_69

5. Ornithine transaminase, EC 2.6.1.13
   2-Oxoglutarate + L Ornithine => L-Glutamate 5-semialdehyde + L-Glutamate  (cytosol)
   Genes: k141_76_6

6. Gamma glutamyltransferase, EC 3.4.19.13
   Reduced glutathione + H2O <=> Cys Gly + L-Glutamate  (extracellular space)
   Genes: k141_190_105

7. 3 hydroxyisobutyrate dehydrogenase
   3-Hydroxy-2-methylpropanoate + Nicotinamide adenine dinucleotide => 2-Methyl-3-oxopropanoate + H+ + Nicotinamide adenine dinucleotide - reduced  (cytosol)
   Genes: k141_243_25 or k141_299_5

8. Imidazole glycerol 3 phosphate synthase, EC 2.4.2.-, 4.1.3.-
   L-Glutamine + 5-[(5-phospho-1-deoxyribulos-1-ylamino)methylideneamino]-1-(5-phosphoribosyl)imidazole-4-carboxamide => 5-Amino-1-(5-Phospho-D-ribosyl)imidazole-4-carboxamide + D-erythro-1-(Imidazol-4-yl)glycerol 3-phosphate + L-Glutamate + H+  (cytosol)
   Genes: k141_240_65 or (k141_240_65 and k141_240_67)

9. Imidazoleglycerol phosphate dehydratase, EC 4.2.1.19
   D-erythro-1-(Imidazol-4-yl)glycerol 3-phosphate => H2O + 3-(Imidazol-4-yl)-2-oxopropyl phosphate  (cytosol)
   Genes: k141_240_68

10. Ornithine carbamoyltransferase, EC 2.1.3.3
   Carbamoyl phosphate + L Ornithine <=> L-Citrulline + H+ + Phosphate  (cytosol)
   Genes: k141_273_6 or k141_58_15

11. Phosphoribosyl AMP cyclohydrolase, EC 3.5.4.19
   H2O + 1-(5-Phosphoribosyl)-AMP => 1-(5-Phosphoribosyl)-5-[(5-phosphoribosylamino)methylideneamino]imidazole-4-carboxamide  (cytosol)
   Genes: k141_240_64

12. O succinylhomoserine lyase  methanethiol, EC 4.2.99.9
   Methanethiol + O-Succinyl-L-homoserine => H+ + L-Methionine + Succinate  (cytosol)
   Genes: k141_4_43

13. L methionine R oxide  H2O2
   Hydrogen peroxide + L-Methionine => H2O + L methionine R oxide  (cytosol)
   Genes: k141_42_86

14. L methionine R oxide reductase  trdrd
   L methionine R oxide + Reduced thioredoxin => H2O + L-Methionine + Oxidized thioredoxin  (cytosol)
   Genes: k141_42_86

15. L methionine S oxide reductase  H2O2
   Hydrogen peroxide + L-Methionine => H2O + L Methionine S oxide  (cytosol)
   Genes: k141_273_31

16. L methionine S oxide reductase  trdrd, EC 1.8.4.13, 1.8.4.14
   L Methionine S oxide + Reduced thioredoxin => H2O + L-Methionine + Oxidized thioredoxin  (cytosol)
   Genes: k141_273_31

17. Tryptophanase  L cysteine, EC 4.4.1.1, 4.4.1.28, 4.4.1.8
   L-Cysteine + H2O => Hydrogen sulfide + Ammonium + Pyruvate  (cytosol)
   Genes: k141_4_43

18. 2 keto 4 methylthiobutyrate transamination
   2-keto-4-methylthiobutyrate + L-Aspartate => L-Methionine + Oxaloacetate  (cytosol)
   Genes: k141_148_4